Riboflavin metabolism in an organism or community that the file does not name
Subsystem of Cyanothece_SEED_model (itsamit/Synechococcus-PCC11901), a genome-scale metabolic model of an organism or community that the file does not name. It holds 8 reactions and 4 genes.
The model file names no subsystems; reactions are grouped by the subsystem or pathway that their identifiers have in BiGG, VMH, KEGG or MetaCyc, so a group may be only a fragment of its pathway.

1. D ribulose 5 phosphate formate lyase L 3 4 dihydroxybutan 2 one 4 phosphate forming, EC 4.1.99.12
   D-Ribulose5-phosphate => Formate + H+ + 3-4-dihydroxy-2-butanone4-phosphate  (cytosol_0)
   Genes: fig_FEK30_RS06220

2. 5 amino 6 D ribitylaminouracil butanedionetransferase, EC 2.5.1.78
   4--1-D-Ribitylamino-5-aminouracil + 3-4-dihydroxy-2-butanone4-phosphate <=> 2 H2O + Phosphate + H+ + 6-7-Dimethyl-8--1-D-ribityllumazine  (cytosol_0)
   Genes: fig_FEK30_RS04720

3. 6 7 Dimethyl 8 1 D ribityllumazine 6 7 dimethyl 8 1 D ribityllumazine 2 3 butanediyltransferase, EC 2.5.1.9
   H+ + 2 6-7-Dimethyl-8--1-D-ribityllumazine => Riboflavin + 4--1-D-Ribitylamino-5-aminouracil  (cytosol_0)
   Genes: fig_FEK30_RS04720

4. ATP:riboflavin 5'-phosphotransferase, EC 2.7.1.26
   ATP + Riboflavin <=> ADP + FMN + H+  (cytosol_0)
   Genes: fig_FEK30_RS01550

5. ATP:FMN adenylyltransferase, EC 2.7.7.2
   ATP + FMN => PPi + FAD  (cytosol_0)
   Genes: fig_FEK30_RS01550

6. GTP 7 8 8 9 dihydrolase diphosphate forming, EC 3.5.4.25
   3 H2O + GTP => PPi + Formate + 3 H+ + 2,5-Diamino-6-(5'-phosphoribosylamino)-4-pyrimidineone  (cytosol_0)
   Genes: fig_FEK30_RS06220

7. 2 5 Diamino 6 hydroxy 4 5 phosphoribosylamino pyrimidine 2 aminohydrolase, EC 3.5.4.26
   H2O + H+ + 2,5-Diamino-6-(5'-phosphoribosylamino)-4-pyrimidineone => NH3 + 5-Amino-6--5-phosphoribosylaminouracil  (cytosol_0)
   Genes: fig_FEK30_RS11540

8. 5-amino-6-(5-phosphoribitylamino)uracil:NADP+ 1'-oxidoreductase, EC 1.1.1.193
   NADP + 5-Amino-6--5-phosphoribitylaminouracil <=> NADPH + H+ + 5-Amino-6--5-phosphoribosylaminouracil  (cytosol_0)
   Genes: fig_FEK30_RS11540

Genes: fig_FEK30_RS06220, fig_FEK30_RS01550, fig_FEK30_RS04720, fig_FEK30_RS11540